Organism: Saccharomyces cerevisiae
Category: Metabolic

Reactions and transport
1. Hydrogen Ion + Glycerone phosphate + NADPH => NADP + Glycerol 3-phosphate
2. (2E)-Hexadecenoyl-CoA + Glycerol 3-phosphate => Coenzyme A + 1-palmitoylglycerol 3-phosphate; catalysed by Glycerol-3-phosphate O-acyltransferase (GPT2, SCT1)
3. Palmityl-CoA + 1-palmitoylglycerol 3-phosphate => Coenzyme A + PA(14:1(11Z)/16:1(11Z)); catalysed by oleoyl-CoA: lysophosphatidate acyltransferase (LOA1, ALE1, TGL4, SLC1, TGL5)
4. Transport: PA(14:1(11Z)/16:1(11Z)) [Endoplasmic Reticulum] => PA(14:1(11Z)/16:1(11Z)) [Mitochondrial Outer Membrane]; transporter: ERMES COMPLEX (MMM1, MDM12, MDM10, MDM34)
5. Transport: PA(14:1(11Z)/16:1(11Z)) [Mitochondrial Outer Membrane] => PA(14:1(11Z)/16:1(11Z)) [Inner Membrane]; transporter: Ups1/Mdm35p heterodimer (UPS1, MDM35)
6. Cytidine triphosphate + Hydrogen Ion + PA(14:1(11Z)/16:1(11Z)) => CDP-DG(14:1(11Z)/16:1(11Z)) + Pyrophosphate; catalysed by Phosphatidate cytidylyltransferase (CDS1, TAM41); EC 2.7.7.41
7. CDP-DG(14:1(11Z)/16:1(11Z)) + Glycerol 3-phosphate => Cytidine monophosphate + Hydrogen Ion + PGP(14:1(11Z)/16:1(11Z)); catalysed by CDP-diacylglycerol--glycerol-3-phosphate 3-phosphatidyltransferase (PGS1); EC 2.7.8.5
8. Water + PGP(14:1(11Z)/16:1(11Z)) => PG(14:1(11Z)/16:1(11Z)) + Phosphate; catalysed by Phosphatidylglycerophosphatase GEP4, mitochondrial (GEP4); EC 3.1.3.27
9. PG(14:1(11Z)/16:1(11Z)) + CDP-DG(16:1(11Z)/24:1(9Z)) => Cytidine monophosphate + CL(14:1(11Z)/16:1(11Z)/16:1(11Z)/24:1(9Z)) + Hydrogen Ion; catalysed by Cardiolipin synthase (CMP-forming) (CRD1); EC 2.7.8.41
10. CL(14:1(11Z)/16:1(11Z)/16:1(11Z)/24:1(9Z)) => CL(14:1(11Z)/16:1(11Z)/16:1(11Z)/24:1(9Z)) (the change is not specified)
11. CL(14:1(11Z)/16:1(11Z)/16:1(11Z)/24:1(9Z)) => 1-MLCL(0:0/16:0/16:0/16:0); catalysed by lipase Cldp1 (CENPK1137D_3078)
12. 1-MLCL(0:0/16:0/16:0/16:0) => 2-MLCL(16:0/16:0/16:0/0:0)
13. 2-MLCL(16:0/16:0/16:0/0:0) => 2-MLCL(16:0/16:0/16:0/0:0) (the change is not specified)
14. 2-MLCL(16:0/16:0/16:0/0:0) => CL(14:1(11Z)/16:1(11Z)/16:1(11Z)/24:1(9Z)); catalysed by transacylase Taz1p (CENPK1137D_1833)

Proteins
Glycerol-3-phosphate O-acyltransferase 2 (GPT2, P36148); Glycerol-3-phosphate O-acyltransferase 1 (SCT1, P32784); acyl-CoA:lyso-phospholipid acyltransferase (ALE1, Q08548); Probable 1-acyl-sn-glycerol-3-phosphate acyltransferase (SLC1, P33333); Lipase 4 (TGL4, P36165); Lysophosphatidic acid:oleoyl-CoA acyltransferase 1 (LOA1, Q06508); Lipase 5 (TGL5, Q12043); CDP-diacylglycerol--glycerol-3-phosphate 3-phosphatidyltransferase (PGS1, P25578); Phosphatidate cytidylyltransferase, mitochondrial (TAM41, P53230); Phosphatidylglycerophosphatase GEP4, mitochondrial (GEP4, P38812); Protein UPS1, mitochondrial (UPS1, Q05776); Mitochondrial distribution and morphology protein 34 (MDM34, P53083); Phosphatidate cytidylyltransferase (CDS1, P38221); Mitochondrial distribution and morphology protein 35 (MDM35, O60200); Maintenance of mitochondrial morphology protein 1 (MMM1, P41800); Mitochondrial distribution and morphology protein 10 (MDM10, P18409); Mitochondrial distribution and morphology protein 12 (MDM12, Q92328); Cardiolipin synthase (CMP-forming) (CRD1, Q07560); lipase Cldp1 (CENPK1137D_3078, N1P9W4); transacylase Taz1p (CENPK1137D_1833, N1NWI7)

Metabolites
(2E)-Hexadecenoyl-CoA; 1-MLCL(0:0/16:0/16:0/16:0); 1-palmitoylglycerol 3-phosphate; 2-MLCL(16:0/16:0/16:0/0:0); CDP-DG(14:1(11Z)/16:1(11Z)); CDP-DG(16:1(11Z)/24:1(9Z)); CL(14:1(11Z)/16:1(11Z)/16:1(11Z)/24:1(9Z)); Coenzyme A; Cytidine monophosphate; Cytidine triphosphate; Glycerol 3-phosphate; Glycerone phosphate; Hydrogen Ion; NADP; NADPH; PA(14:1(11Z)/16:1(11Z)); PG(14:1(11Z)/16:1(11Z)); PGP(14:1(11Z)/16:1(11Z)); Palmityl-CoA; Phosphate; Pyrophosphate; Water

Summary
The biosynthesis of cardiolipin (CL) begins in the endoplasmic reticulum. Glycerone phosphate interacts with an NADPH resulting in the release of NADP and glycerol 3-phosphate. Glycerol 3-phosphate reacts with glycerol-3-phosphate O-acyltransferase resulting in the release of 1-acyl-sn-glycerol 3-phosphate (lysophosphatidic acid or LysoPA). The resulting compound reacts with an acyl-CoA via lysophosphatidate acyltransferase, resulting in the release of a phosphatidic acid (PA or 1,2-diacyl-sn-glycerol 3-phosphate). Phosphatidic acid is transported to the mitochondrial outer membrane. Once in, it gets transported into the mitochondrial inner membrane. The phosphatidic acid reacts with cytidine triphosphate through a phosphatidate cytidyltransferase resulting in the release of a CDP-diacylglycerol (CDP-DG). The resulting compound reacts with a glycerol 3-phosphate through a CDP-diacylglycerol-glycerol-3-phosphate 3-phosphatidyltransferase resulting in the release of cytidine monophosphate and phosphatidylglycerophosphate (PGP). PGP reacts with phosphatidylglycerophosphatase GEP4 resulting in the release of phosphatidylglycerol (PG). PG reacts with a CDP-DG through a cardiolipin synthase resulting in the release of CL and cytidine monophosphate. Cardiolipin remodelling begins with the removal of an acyl chain to form 1-monolysocardiolipin (1-MLCL) via the lipase Cld1p. This is followed by the enzyme Taz1p transferring an acyl chain from a phospholipid (e.g. phosphatidylcholine) to reform cardiolipin.

Pathway: Cardiolipin Biosynthesis CL(14:1(11Z)/16:1(11Z)/16:1(11Z)/24:1(9Z)) (SMP0009218, PW010076)